Metabolic pathways - Mycolicibacterium insubricum (part 5 of 8)
KEGG pathway mij01100
Organism: Mycolicibacterium insubricum (Prokaryotes > Bacteria > Actinomycetota > Mycolicibacterium)
The steps and any description are KEGG's general ones. This genome's genes are matched to them by orthology.

[Trehalose biosynthesis, D-glucose-1P => trehalose (module M00565, partly present)]
6) 1-alpha-D-[(1->4)-alpha-D-Glucosyl](n-1)-alpha-D-glucopyranoside <=> alpha,alpha-Trehalose. 1-alpha-D-[(1->4)-alpha-D-Glucosyl](n-1)-alpha-D-glucopyranoside + H2O <=> alpha,alpha-Trehalose + Maltodextrin (R11256, EC 3.2.1.141). Catalysed by maltooligosyltrehalose trehalohydrolase: treZ (MINS_24960).

[Pantothenate biosynthesis, valine/L-aspartate => pantothenate (module M00119, partly present)]
1) L-Valine <=> 3-Methyl-2-oxobutanoic acid. Reaction R01214 (ilvE), as in step 5 of module M00019.
2) 3-Methyl-2-oxobutanoic acid <=> 2-Dehydropantoate. 5,10-Methylenetetrahydrofolate + 3-Methyl-2-oxobutanoic acid + H2O <=> Tetrahydrofolate + 2-Dehydropantoate (R01226, EC 2.1.2.11). Catalysed by 3-methyl-2-oxobutanoate hydroxymethyltransferase: panB (MINS_32060).
3) 2-Dehydropantoate <=> (R)-Pantoate. Reaction R02472. No gene is listed for this step.
4) New starting compound: L-Aspartate <=> beta-Alanine. L-Aspartate <=> beta-Alanine + CO2 (R00489, EC 4.1.1.11, 4.1.1.15). Catalysed by aspartate 1-decarboxylase: panD (MINS_01130); glutamate decarboxylase: gadB.
5) (R)-Pantoate + beta-Alanine <=> Pantothenate. ATP + (R)-Pantoate + beta-Alanine <=> AMP + Diphosphate + Pantothenate (R02473, EC 6.3.2.1). Catalysed by pantoate--beta-alanine ligase: panC (MINS_01140).

[Molybdenum cofactor biosynthesis, GTP => molybdenum cofactor (module M00880, partly present)]
1) GTP <=> (8S)-3',8-Cyclo-7,8-dihydroguanosine 5'-triphosphate. GTP + S-Adenosyl-L-methionine + Reduced acceptor <=> (8S)-3',8-Cyclo-7,8-dihydroguanosine 5'-triphosphate + 5'-Deoxyadenosine + L-Methionine + Acceptor (R09394, EC 4.1.99.22). Catalysed by GTP 3',8-cyclase: moaA (MINS_08030).
2) (8S)-3',8-Cyclo-7,8-dihydroguanosine 5'-triphosphate <=> Precursor Z. (8S)-3',8-Cyclo-7,8-dihydroguanosine 5'-triphosphate + H2O <=> Precursor Z + Diphosphate (R11372, EC 4.6.1.17). Catalysed by cyclic pyranopterin monophosphate synthase: moaCB (MINS_08010).
3) Precursor Z <=> Molybdopterin. Precursor Z + 2 Thiocarboxy-[sulfur-carrier protein] <=> Molybdopterin + 2 Sulfur-carrier protein (R09395, EC 2.8.1.12). Catalysed by molybdopterin synthase catalytic subunit: MINS_08000.
4) Molybdopterin <=> Adenylated molybdopterin. Reaction R09726. No gene is listed for this step.
5) Adenylated molybdopterin <=> Molybdoenzyme molybdenum cofactor. Adenylated molybdopterin + Molybdate <=> Molybdoenzyme molybdenum cofactor + AMP + H2O (R09735, EC 2.10.1.1). Catalysed by molybdopterin molybdotransferase: moeA (MINS_08020), MINS_08130, MINS_39680.

[Ergothioneine biosynthesis, bacteria, histidine => ergothioneine (module M01062, partly present)]
1) L-Glutamate + L-Cysteine <=> gamma-L-Glutamyl-L-cysteine. ATP + L-Glutamate + L-Cysteine <=> ADP + Orthophosphate + gamma-L-Glutamyl-L-cysteine (R00894, EC 6.3.2.2). Catalysed by glutamate---cysteine ligase: egtA (MINS_21320); glutamate---cysteine ligase / carboxylate-amine ligase: MINS_10420.
2) New starting compound: L-Histidine <=> Hercynine. L-Histidine + 3 S-Adenosyl-L-methionine + H+ <=> Hercynine + 3 S-Adenosyl-L-homocysteine (R01169, EC 2.1.1.44). Catalysed by L-histidine Nalpha-methyltransferase: egtD (MINS_21350).
3) gamma-L-Glutamyl-L-cysteine + Hercynine <=> gamma-L-Glutamyl-S-(hercyn-2-yl)-L-cysteine S-oxide. Hercynine + gamma-L-Glutamyl-L-cysteine + Oxygen <=> gamma-L-Glutamyl-S-(hercyn-2-yl)-L-cysteine S-oxide + H2O (R11013, EC 1.14.99.50). Catalysed by gamma-glutamyl hercynylcysteine S-oxide synthase: egtB (MINS_21330).
4) gamma-L-Glutamyl-S-(hercyn-2-yl)-L-cysteine S-oxide <=> S-(Hercyn-2-yl)-L-cysteine S-oxide. gamma-L-Glutamyl-S-(hercyn-2-yl)-L-cysteine S-oxide + H2O <=> S-(Hercyn-2-yl)-L-cysteine S-oxide + L-Glutamate (R11021, EC 3.5.1.118). Catalysed by gamma-glutamyl hercynylcysteine S-oxide hydrolase: egtC (MINS_21340).
5) S-(Hercyn-2-yl)-L-cysteine S-oxide <=> Ergothioneine. Reaction R11023. No gene is listed for this step.

[Phenylalanine biosynthesis, chorismate => phenylpyruvate => phenylalanine (module M00024, partly present)]
1) Chorismate <=> Prephenate (R01715, EC 5.4.99.5). Catalysed by chorismate mutase: MINS_40080.
2) Prephenate <=> Phenylpyruvate. Prephenate <=> Phenylpyruvate + H2O + CO2 (R01373, EC 4.2.1.51). Catalysed by prephenate dehydratase: pheA (MINS_04730).
3) Phenylpyruvate <=> L-Phenylalanine. L-Phenylalanine + 2-Oxoglutarate <=> Phenylpyruvate + L-Glutamate (R00694, EC 2.6.1.9). Catalysed by histidinol-phosphate aminotransferase: pat, hisC, MINS_32140.

[Tyrosine biosynthesis, chorismate => HPP => tyrosine (module M00025, partly present)]
1) Chorismate <=> Prephenate. Reaction R01715 (MINS_40080), as in step 1 of module M00024.
2) Prephenate <=> 3-(4-Hydroxyphenyl)pyruvate. Prephenate + NAD+ <=> 3-(4-Hydroxyphenyl)pyruvate + CO2 + NADH + H+ (R01728, EC 1.3.1.12). Catalysed by prephenate dehydrogenase: tyrA (MINS_03610).
3) 3-(4-Hydroxyphenyl)pyruvate <=> L-Tyrosine. L-Tyrosine + 2-Oxoglutarate <=> 3-(4-Hydroxyphenyl)pyruvate + L-Glutamate (R00734, EC 2.6.1.9). Catalysed by histidinol-phosphate aminotransferase: pat, hisC, MINS_32140.

[C10-C20 isoprenoid biosynthesis, bacteria (module M00364, partly present)]
1) Dimethylallyl diphosphate + Isopentenyl diphosphate <=> Geranyl diphosphate. Dimethylallyl diphosphate + Isopentenyl diphosphate <=> Diphosphate + Geranyl diphosphate (R01658, EC 2.5.1.1). Catalysed by geranylgeranyl diphosphate synthase, type I: MINS_31200.
2) Geranyl diphosphate + Isopentenyl diphosphate <=> trans,trans-Farnesyl diphosphate. Geranyl diphosphate + Isopentenyl diphosphate <=> Diphosphate + trans,trans-Farnesyl diphosphate (R02003, EC 2.5.1.10). Catalysed by geranylgeranyl diphosphate synthase, type I: MINS_31200.
3) trans,trans-Farnesyl diphosphate + Isopentenyl diphosphate <=> Geranylgeranyl diphosphate. trans,trans-Farnesyl diphosphate + Isopentenyl diphosphate <=> Diphosphate + Geranylgeranyl diphosphate (R02061, EC 2.5.1.29). Catalysed by geranylgeranyl diphosphate synthase, type I: MINS_31200.

[C1-unit interconversion, prokaryotes (module M00140, partly present)]
1) Tetrahydrofolate <=> 5,10-Methylenetetrahydrofolate. 5,10-Methylenetetrahydrofolate + Glycine + H2O <=> Tetrahydrofolate + L-Serine (R00945, EC 2.1.2.1). Catalysed by glycine hydroxymethyltransferase: glyA (MINS_38560).
2) 5,10-Methylenetetrahydrofolate <=> 5,10-Methenyltetrahydrofolate. 5,10-Methylenetetrahydrofolate + NADP+ <=> 5,10-Methenyltetrahydrofolate + NADPH (R01220, EC 1.5.1.5). Catalysed by methylenetetrahydrofolate dehydrogenase (NADP+) / methenyltetrahydrofolate cyclohydrolase: folD (MINS_15250).
3) 5,10-Methenyltetrahydrofolate <=> 10-Formyltetrahydrofolate. 5,10-Methenyltetrahydrofolate + H2O <=> 10-Formyltetrahydrofolate + H+ (R01655, EC 3.5.4.9). Catalysed by methylenetetrahydrofolate dehydrogenase (NADP+) / methenyltetrahydrofolate cyclohydrolase: folD.
4) 10-Formyltetrahydrofolate <=> Tetrahydrofolate. Reaction R00943. No gene is listed for this step.

[Isoleucine biosynthesis, pyruvate => 2-oxobutanoate (module M00535, partly present)]
1) Pyruvate <=> (R)-2-Methylmalate. Reaction R07399. No gene is listed for this step.
2) (R)-2-Methylmalate <=> 2-Methylmaleate. (R)-2-Methylmalate <=> 2-Methylmaleate + H2O (R03896, EC 4.2.1.35). Catalysed by 3-isopropylmalate/(R)-2-methylmalate dehydratase large subunit: leuC; 3-isopropylmalate/(R)-2-methylmalate dehydratase small subunit: leuD.
3) 2-Methylmaleate <=> D-erythro-3-Methylmalate. 2-Methylmaleate + H2O <=> D-erythro-3-Methylmalate (R03898, EC 4.2.1.35). Catalysed by 3-isopropylmalate/(R)-2-methylmalate dehydratase large subunit: leuC; 3-isopropylmalate/(R)-2-methylmalate dehydratase small subunit: leuD.
4) D-erythro-3-Methylmalate <=> 2-Oxobutanoate. 2-Oxobutanoate + CO2 + NADH + H+ <=> D-erythro-3-Methylmalate + NAD+ (R00994, EC 1.1.1.85). Catalysed by 3-isopropylmalate dehydrogenase: leuB.

[Thiamine salvage pathway, HMP/HET => TMP (module M00899, partly present)]
1) 5-(2-Hydroxyethyl)-4-methylthiazole <=> 4-Methyl-5-(2-phosphooxyethyl)thiazole. Reaction R04448. No gene is listed for this step.
2) New starting compound: 4-Amino-5-hydroxymethyl-2-methylpyrimidine <=> 4-Amino-2-methyl-5-(phosphooxymethyl)pyrimidine. ATP + 4-Amino-5-hydroxymethyl-2-methylpyrimidine <=> ADP + 4-Amino-2-methyl-5-(phosphooxymethyl)pyrimidine (R03471, EC 2.7.1.49). Catalysed by hydroxymethylpyrimidine/phosphomethylpyrimidine kinase: thiD.
3) 4-Amino-2-methyl-5-(phosphooxymethyl)pyrimidine <=> 4-Amino-5-hydroxymethyl-2-methylpyrimidine diphosphate. Reaction R04509 (thiD), as in step 7 of module M00895.
4) 4-Amino-5-hydroxymethyl-2-methylpyrimidine diphosphate + 4-Methyl-5-(2-phosphooxyethyl)thiazole <=> Thiamin monophosphate. 4-Amino-5-hydroxymethyl-2-methylpyrimidine diphosphate + 4-Methyl-5-(2-phosphooxyethyl)thiazole <=> Diphosphate + Thiamin monophosphate (R03223, EC 2.5.1.3). Catalysed by thiamine-phosphate pyrophosphorylase: thiE.

[GABA biosynthesis, eukaryotes, putrescine => GABA (module M00135, partly present)]
1) Putrescine <=> N-Acetylputrescine. Reaction R01156. No gene is listed for this step.
2) N-Acetylputrescine <=> N4-Acetylaminobutanal. N-Acetylputrescine + H2O + Oxygen <=> N4-Acetylaminobutanal + Ammonia + Hydrogen peroxide (R04025, EC 1.4.3.4). Catalysed by monoamine oxidase: MINS_05610, MINS_18060.
3) N4-Acetylaminobutanal <=> 4-Acetamidobutanoate. N4-Acetylaminobutanal + NAD+ + H2O <=> 4-Acetamidobutanoate + NADH + H+ (R05050, EC 1.2.1.3). Catalysed by aldehyde dehydrogenase (NAD+): MINS_07460, MINS_08420, MINS_17570, MINS_18110, aldA_1 (MINS_19460), MINS_27130, aldA_2 (MINS_28740), MINS_35560, MINS_35620, MINS_42100, MINS_42520.
4) 4-Acetamidobutanoate <=> 4-Aminobutanoate. Reaction R01987. No gene is listed for this step.

[Glycogen degradation, glycogen => glucose-6P (module M00855, partly present)]
1) Starch <=> D-Glucose 1-phosphate. Starch + Orthophosphate <=> Amylose + D-Glucose 1-phosphate (R02111, EC 2.4.1.1). Catalysed by glycogen phosphorylase: MINS_32560; 4-alpha-glucanotransferase: malQ (MINS_28420).
2) D-Glucose 1-phosphate <=> D-Glucose 6-phosphate (R08639, EC 5.4.2.2). Catalysed by phosphoglucomutase: pgm (MINS_18770).

[Further reactions]
- (25R)-3alpha,7alpha,12alpha-Trihydroxy-5beta-cholestan-26-oyl-CoA <=> (25S)-3alpha,7alpha,12alpha-Trihydroxy-5beta-cholestan-26-oyl-CoA (R08734, EC 5.1.99.4). Catalysed by alpha-methylacyl-CoA racemase: MINS_38180.
- (25R)-3alpha,7alpha-Dihydroxy-5beta-cholestanoyl-CoA <=> (25S)-3alpha,7alpha-Dihydroxy-5beta-cholestanoyl-CoA (R08739, EC 5.1.99.4). Catalysed by alpha-methylacyl-CoA racemase: MINS_38180.
- Obtusifoliol <=> 4alpha-Methyl-5alpha-ergosta-8,14,24(28)-trien-3beta-ol. Obtusifoliol + 3 [Reduced NADPH---hemoprotein reductase] + 3 Oxygen <=> 4alpha-Methyl-5alpha-ergosta-8,14,24(28)-trien-3beta-ol + Formate + 3 [Oxidized NADPH---hemoprotein reductase] + 4 H2O (R05731, EC 1.14.14.154). Catalysed by sterol 14alpha-demethylase: MINS_42560.
- 3-Hydroxypropionyl-CoA <=> Propenoyl-CoA. 3-Hydroxypropionyl-CoA <=> Propenoyl-CoA + H2O (R03045, EC 4.2.1.17). Catalysed by enoyl-CoA hydratase: echA17, MINS_24510, MINS_34410, MINS_38870; 3-hydroxyacyl-CoA dehydrogenase / enoyl-CoA hydratase / 3-hydroxybutyryl-CoA epimerase: MINS_40870.
- 2-Methylfumaryl-CoA <=> 3-Methylfumaryl-CoA (R09283, EC 5.4.1.3). Catalysed by 2-methylfumaryl-CoA isomerase: MINS_06440.
- Lanosterol <=> 4,4-Dimethyl-5alpha-cholesta-8,14,24-trien-3beta-ol. Lanosterol + 3 [Reduced NADPH---hemoprotein reductase] + 3 Oxygen <=> 4,4-Dimethyl-5alpha-cholesta-8,14,24-trien-3beta-ol + Formate + 3 [Oxidized NADPH---hemoprotein reductase] + 4 H2O (R05640, EC 1.14.14.154). Catalysed by sterol 14alpha-demethylase: MINS_42560.
- OPC8-CoA <=> trans-2-Enoyl-OPC8-CoA. OPC8-CoA + FAD <=> trans-2-Enoyl-OPC8-CoA + FADH2 (R07888, EC 1.3.3.6). Catalysed by acyl-CoA oxidase: MINS_32860.
- 3-Oxo-OPC8-CoA <=> OPC6-CoA. OPC6-CoA + Acetyl-CoA <=> CoA + 3-Oxo-OPC8-CoA (R07891, EC 2.3.1.16). Catalysed by acetyl-CoA acyltransferase: MINS_00300, fadA6, MINS_08400, MINS_30960, MINS_35890, ltp1.
- OPC6-CoA <=> trans-2-Enoyl-OPC6-CoA. OPC6-CoA + FAD <=> trans-2-Enoyl-OPC6-CoA + FADH2 (R07892, EC 1.3.3.6). Catalysed by acyl-CoA oxidase: MINS_32860.
- 3-Oxo-OPC6-CoA <=> OPC4-CoA. OPC4-CoA + Acetyl-CoA <=> CoA + 3-Oxo-OPC6-CoA (R07895, EC 2.3.1.16). Catalysed by acetyl-CoA acyltransferase: MINS_00300, fadA6, MINS_08400, MINS_30960, MINS_35890, ltp1.
- OPC4-CoA <=> trans-2-Enoyl-OPC4-CoA. OPC4-CoA + FAD <=> trans-2-Enoyl-OPC4-CoA + FADH2 (R07896, EC 1.3.3.6). Catalysed by acyl-CoA oxidase: MINS_32860.
- 3-Oxo-OPC4-CoA <=> (+)-7-Isojasmonic acid CoA. (+)-7-Isojasmonic acid CoA + Acetyl-CoA <=> CoA + 3-Oxo-OPC4-CoA (R07899, EC 2.3.1.16). Catalysed by acetyl-CoA acyltransferase: MINS_00300, fadA6, MINS_08400, MINS_30960, MINS_35890, ltp1.
- (2S)-Ethylmalonyl-CoA <=> (2R)-Ethylmalonyl-CoA (R09979, EC 5.1.99.1). Catalysed by methylmalonyl-CoA/ethylmalonyl-CoA epimerase: mce.
- 2-Oxoglutarate <=> L-Glutamate. L-Glutamate + NADP+ + H2O <=> 2-Oxoglutarate + Ammonia + NADPH + H+ (R00248, EC 1.4.1.13, 1.4.1.4). Catalysed by glutamate dehydrogenase (NADP+): MINS_39440; glutamate synthase (NADPH) large chain: MINS_29740; glutamate synthase (NADPH) small chain: gltD (MINS_29730).
- D-Erythrose 4-phosphate + Glycerone phosphate <=> Sedoheptulose 1,7-bisphosphate. Sedoheptulose 1,7-bisphosphate <=> Glycerone phosphate + D-Erythrose 4-phosphate (R01829, EC 4.1.2.13). Catalysed by fructose-bisphosphate aldolase, class II: fbaA.
- 5'-Methylthioadenosine <=> 5-Methylthio-D-ribose. 5'-Methylthioadenosine + H2O <=> Adenine + 5-Methylthio-D-ribose (R01401, EC 3.2.2.9). Catalysed by adenosylhomocysteine nucleosidase: mtnN (MINS_14640).
- 5'-Methylthioadenosine <=> S-Methyl-5-thio-D-ribose 1-phosphate. 5'-Methylthioadenosine + Orthophosphate <=> Adenine + S-Methyl-5-thio-D-ribose 1-phosphate (R01402, EC 2.4.2.28). Catalysed by purine-nucleoside/S-methyl-5'-thioadenosine phosphorylase / adenosine deaminase: MINS_31030.
- Cobalt-sirohydrochlorin <=> Cobalt-factor III. Cobalt-sirohydrochlorin + S-Adenosyl-L-methionine <=> Cobalt-factor III + S-Adenosyl-L-homocysteine (R05808, EC 2.1.1.151). Catalysed by precorrin-2 C20-methyltransferase / precorrin-3B C17-methyltransferase: MINS_29880.
- Cobalt-precorrin 4 <=> Cobalt-precorrin 5A. Cobalt-precorrin 4 + S-Adenosyl-L-methionine <=> Cobalt-precorrin 5A + S-Adenosyl-L-homocysteine (R05810, EC 2.1.1.271). Catalysed by precorrin-4/cobalt-precorrin-4 C11-methyltransferase: MINS_29920.
- Cobalt-precorrin 6 <=> Cobalt-dihydro-precorrin 6. Cobalt-precorrin 6 + NADH + H+ <=> Cobalt-dihydro-precorrin 6 + NAD+ (R05812, EC 1.3.1.106). Catalysed by precorrin-6A/cobalt-precorrin-6A reductase: cobK.
- Cobalt-dihydro-precorrin 6 <=> Cobalt-precorrin 7. Cobalt-dihydro-precorrin 6 + S-Adenosyl-L-methionine <=> Cobalt-precorrin 7 + S-Adenosyl-L-homocysteine + CO2 (R07774, EC 2.1.1.196). Catalysed by precorrin-6B C5,15-methyltransferase / cobalt-precorrin-6B C5,C15-methyltransferase: cobL.
- Cobalt-precorrin 7 <=> Cobalt-precorrin 8. Cobalt-precorrin 7 + S-Adenosyl-L-methionine <=> Cobalt-precorrin 8 + S-Adenosyl-L-homocysteine (R07775, EC 2.1.1.289). Catalysed by precorrin-6B C5,15-methyltransferase / cobalt-precorrin-6B C5,C15-methyltransferase: cobL.
- Cobalt-precorrin 8 <=> Cobyrinate (R05814, EC 5.4.99.60). Catalysed by precorrin-8X/cobalt-precorrin-8 methylmutase: cobH.
- Cobyrinate <=> Cob(II)yrinate a,c diamide. Cobyrinate + 2 L-Glutamine + 2 ATP + 2 H2O <=> Cob(II)yrinate a,c diamide + 2 L-Glutamate + 2 ADP + 2 Orthophosphate (R05815, EC 6.3.5.11). Catalysed by cobyrinic acid a,c-diamide synthase: cobB_1.
- Dolichyl phosphate D-mannose + [Protein]-L-serine <=> (Man)1 (Ser/Thr)1. Dolichyl phosphate D-mannose + [Protein]-L-serine <=> Dolichyl phosphate + G13027 (R07620, EC 2.4.1.109). Catalysed by dolichyl-phosphate-mannose-protein mannosyltransferase: pmt (MINS_39500).
- 5-Aminopentanoate <=> 5-Oxopentanoate. 5-Aminopentanoate + 2-Oxoglutarate <=> 5-Oxopentanoate + L-Glutamate (R02274, EC 2.6.1.48). Catalysed by 4-aminobutyrate aminotransferase / (S)-3-amino-2-methylpropionate transaminase / 5-aminovalerate transaminase: MINS_42660.
- 5-Oxopentanoate <=> Glutarate. 5-Oxopentanoate + NAD+ + H2O <=> Glutarate + NADH + H+ (R02401, EC 1.2.1.20). Catalysed by succinate-semialdehyde dehydrogenase / glutarate-semialdehyde dehydrogenase: MINS_17580, MINS_42650.
- D-Glycerate <=> 2-Phospho-D-glycerate. D-Glycerate + ATP <=> 2-Phospho-D-glycerate + ADP (R08572, EC 2.7.1.165). Catalysed by glycerate 2-kinase: MINS_31760.
- 2-Phosphoglycolate <=> Glycolate. 2-Phosphoglycolate + H2O <=> Glycolate + Orthophosphate (R01334, EC 3.1.3.18). Catalysed by phosphoglycolate phosphatase: MINS_32150.
- Glycolate + Oxygen <=> Glyoxylate + Hydrogen peroxide (R00475, EC 1.1.3.15). Catalysed by glycolate dehydrogenase FAD-linked subunit: MINS_37090.
- 3-Ketoglutaryl-[acp] methyl ester <=> 3-Hydroxyglutaryl-[acp] methyl ester. 3-Ketoglutaryl-[acp] methyl ester + NADPH + H+ <=> 3-Hydroxyglutaryl-[acp] methyl ester + NADP+ (R10116, EC 1.1.1.100). Catalysed by 3-oxoacyl-[acyl-carrier protein] reductase: MINS_00600, MINS_06190, fabG_1, fabG4, MINS_17540, MINS_18050, MINS_21450, fabG_5.
- 3-Ketopimeloyl-[acp] methyl ester <=> 3-Hydroxypimeloyl-[acp] methyl ester. 3-Ketopimeloyl-[acp] methyl ester + NADPH + H+ <=> 3-Hydroxypimeloyl-[acp] methyl ester + NADP+ (R10120, EC 1.1.1.100). Catalysed by 3-oxoacyl-[acyl-carrier protein] reductase: MINS_00600, MINS_06190, fabG_1, fabG4, MINS_17540, MINS_18050, MINS_21450, fabG_5.
- Guanosine <=> alpha-D-Ribose 1-phosphate. Guanosine + Orthophosphate <=> Guanine + alpha-D-Ribose 1-phosphate (R02147, EC 2.4.2.1). Catalysed by purine-nucleoside phosphorylase: punA (MINS_15500); purine-nucleoside/S-methyl-5'-thioadenosine phosphorylase / adenosine deaminase: MINS_31030.
- D-Ribulose 1-phosphate <=> Glycerone phosphate. D-Ribulose 1-phosphate <=> Glycerone phosphate + Glycolaldehyde (R12696, EC 4.1.2.17). Catalysed by L-fuculose-phosphate aldolase: MINS_11410.
- 2-Methoxy-6-all-trans-polyprenyl-1,4-benzoquinol <=> 5-Methoxy-2-methyl-3-(all-trans-polyprenyl)benzene-1,4-diol. S-Adenosyl-L-methionine + 2-Methoxy-6-all-trans-polyprenyl-1,4-benzoquinol <=> S-Adenosyl-L-homocysteine + 5-Methoxy-2-methyl-3-(all-trans-polyprenyl)benzene-1,4-diol (R09737, EC 2.1.1.201). Catalysed by demethylmenaquinone methyltransferase / 2-methoxy-6-polyprenyl-1,4-benzoquinol methylase: menG.
- UDP-glucose <=> UDP-glucuronate. UDP-glucose + H2O + 2 NAD+ <=> UDP-glucuronate + 2 NADH + 2 H+ (R00286, EC 1.1.1.22). Catalysed by UDPglucose 6-dehydrogenase: udgA (MINS_09250).
- 2-(1,2-Epoxy-1,2-dihydrophenyl)acetyl-CoA <=> 2-Oxepin-2(3H)-ylideneacetyl-CoA (R09837, EC 5.3.3.18). Catalysed by 2-(1,2-epoxy-1,2-dihydrophenyl)acetyl-CoA isomerase: MINS_32080, MINS_42220.
- 3-Oxo-5,6-dehydrosuberyl-CoA <=> 5-Carboxy-2-pentenoyl-CoA. 3-Oxo-5,6-dehydrosuberyl-CoA + CoA <=> 5-Carboxy-2-pentenoyl-CoA + Acetyl-CoA (R09839, EC 2.3.1.223). Catalysed by 2-(1,2-epoxy-1,2-dihydrophenyl)acetyl-CoA isomerase: MINS_32080, MINS_42220.
- 5-Carboxy-2-pentenoyl-CoA <=> (3S)-3-Hydroxyadipyl-CoA. 5-Carboxy-2-pentenoyl-CoA + H2O <=> (3S)-3-Hydroxyadipyl-CoA (R06942, EC 4.2.1.17). Catalysed by enoyl-CoA hydratase: echA17, MINS_24510, MINS_34410, MINS_38870; 3-hydroxyacyl-CoA dehydrogenase / enoyl-CoA hydratase / 3-hydroxybutyryl-CoA epimerase: MINS_40870.
- (3S)-3-Hydroxyadipyl-CoA <=> 3-Oxoadipyl-CoA. (3S)-3-Hydroxyadipyl-CoA + NAD+ <=> 3-Oxoadipyl-CoA + NADH + H+ (R06941, EC 1.1.1.157, 1.1.1.35). Catalysed by 3-hydroxyacyl-CoA dehydrogenase: MINS_39920; 3-hydroxybutyryl-CoA dehydrogenase: MINS_39920, fadB2 (MINS_10910); 3-hydroxyacyl-CoA dehydrogenase / enoyl-CoA hydratase / 3-hydroxybutyryl-CoA epimerase: MINS_40870.
- 3-Oxoadipyl-CoA <=> Succinyl-CoA. Succinyl-CoA + Acetyl-CoA <=> CoA + 3-Oxoadipyl-CoA (R00829, EC 2.3.1.16). Catalysed by acetyl-CoA acyltransferase: MINS_00300, fadA6, MINS_08400, MINS_30960, MINS_35890, ltp1.
- Pyruvate <=> L-Alanine. L-Alanine + 2-Oxoglutarate <=> Pyruvate + L-Glutamate (R00258, EC 2.6.1.2). Catalysed by alanine-synthesizing transaminase: aspC (MINS_09330).
- (6Z,9Z,12Z,15Z,18Z,21Z)-Tetracosahexaenoyl-CoA => (2E,6Z,9Z,12Z,15Z,18Z,21Z)-Tetracosaheptaenoyl-CoA. (6Z,9Z,12Z,15Z,18Z,21Z)-Tetracosahexaenoyl-CoA + Oxygen <=> (2E,6Z,9Z,12Z,15Z,18Z,21Z)-Tetracosaheptaenoyl-CoA + Hydrogen peroxide (R07934, EC 1.3.3.6). Catalysed by acyl-CoA oxidase: MINS_32860.
- (6Z,9Z,12Z,15Z,18Z)-Tetracosapentaenoyl-CoA => (2E,6Z,9Z,12Z,15Z,18Z)-Tetracosahexaenoyl-CoA. (6Z,9Z,12Z,15Z,18Z)-Tetracosapentaenoyl-CoA + Oxygen <=> (2E,6Z,9Z,12Z,15Z,18Z)-Tetracosahexaenoyl-CoA + Hydrogen peroxide (R07950, EC 1.3.3.6). Catalysed by acyl-CoA oxidase: MINS_32860.
- Anthraniloyl-CoA <=> 2-Methylquinolin-4-ol. Anthraniloyl-CoA + 2 Malonyl-CoA <=> 2-Methylquinolin-4-ol + 3 CO2 + 3 CoA (R12049, EC 2.3.1.-). Catalysed by acyl carrier protein: MINS_15090, acpM (MINS_32330).
- Indoleglycerol phosphate <=> Indole. Indoleglycerol phosphate <=> Indole + D-Glyceraldehyde 3-phosphate (R02340, EC 4.2.1.20). Catalysed by tryptophan synthase alpha chain: trpA; tryptophan synthase beta chain: trpB.
- Nitrite <=> Nitric oxide. Nitric oxide + H2O + Ferricytochrome c <=> Nitrite + Ferrocytochrome c + H+ (R00783, EC 1.7.2.1). Catalysed by nitrite reductase (NO-forming): MINS_26750.
- Nitrite <=> Nitric oxide. Nitric oxide + H2O + Oxidized azurin <=> Nitrite + Reduced azurin + H+ (R00785, EC 1.7.2.1). Catalysed by nitrite reductase (NO-forming): MINS_26750.
- Nitric oxide <=> Nitrous oxide. 2 Nitric oxide + 2 Ferrocytochrome c + 2 H+ <=> Nitrous oxide + 2 Ferricytochrome c + H2O (R00294, EC 1.7.2.5). Catalysed by nitric oxide reductase subunit B: MINS_37630.
- Acetate <=> Acetyl-CoA. ATP + Acetate + CoA <=> AMP + Diphosphate + Acetyl-CoA (R00235, EC 6.2.1.1). Catalysed by acetyl-CoA synthetase: MINS_01830.
- 2-Oxo-3-hydroxy-4-phosphobutanoate <=> O-Phospho-4-hydroxy-L-threonine. O-Phospho-4-hydroxy-L-threonine + 2-Oxoglutarate <=> 2-Oxo-3-hydroxy-4-phosphobutanoate + L-Glutamate (R05085, EC 2.6.1.52). Catalysed by phosphoserine aminotransferase: serC.
- Pyridoxine phosphate <=> Pyridoxal phosphate. Pyridoxine phosphate + Oxygen <=> Hydrogen peroxide + Pyridoxal phosphate (R00278, EC 1.4.3.5). Catalysed by pyridoxamine 5'-phosphate oxidase: MINS_33350, pdxH (MINS_40610).
- L-4-Hydroxyphenylglycine + L-Arginine + L-Serine <=> Nocardicin G. 5 ATP + 3 L-4-Hydroxyphenylglycine + L-Arginine + L-Serine + H2O <=> 5 AMP + 5 Diphosphate + Nocardicin G + L-4-Hydroxyphenylglycyl-L-arginine (R10880). Catalysed by MbtH protein: MINS_33100.
- Adenosine <=> Inosine. Adenosine + H2O <=> Inosine + Ammonia (R01560, EC 3.5.4.4). Catalysed by adenosine deaminase: add (MINS_15470); purine-nucleoside/S-methyl-5'-thioadenosine phosphorylase / adenosine deaminase: MINS_31030.
- Inosine <=> Hypoxanthine. Inosine + Orthophosphate <=> Hypoxanthine + alpha-D-Ribose 1-phosphate (R01863, EC 2.4.2.1). Catalysed by purine-nucleoside phosphorylase: punA; purine-nucleoside/S-methyl-5'-thioadenosine phosphorylase / adenosine deaminase: MINS_31030.
- Thiamin monophosphate <=> Thiamine. Thiamin monophosphate + H2O <=> Thiamine + Orthophosphate (R02135, EC 3.1.3.1, 3.1.3.100). Catalysed by alkaline phosphatase: MINS_32690; ribosome biogenesis GTPase / thiamine phosphate phosphatase: MINS_16270.
- 2-trans,6-trans-Farnesal <=> Farnesoic acid. 2-trans,6-trans-Farnesal + NAD+ + H2O <=> Farnesoic acid + NADH + H+ (R08146, EC 1.2.1.3). Catalysed by aldehyde dehydrogenase (NAD+): MINS_07460, MINS_08420, MINS_17570, MINS_18110, aldA_1, MINS_27130, aldA_2, MINS_35560, MINS_35620, MINS_42100, MINS_42520.
- 5-Hydroxy-2-oxo-4-ureido-2,5-dihydro-1H-imidazole-5-carboxylate <=> (S)-Allantoin. 5-Hydroxy-2-oxo-4-ureido-2,5-dihydro-1H-imidazole-5-carboxylate <=> (S)-Allantoin + CO2 (R06604, EC 4.1.1.97). Catalysed by 2-oxo-4-hydroxy-4-carboxy-5-ureidoimidazoline decarboxylase: MINS_01310.
- L-Threonine <=> 2-Oxobutanoate. L-Threonine <=> 2-Oxobutanoate + Ammonia (R00996, EC 4.3.1.19). Catalysed by threonine dehydratase: ilvA (MINS_24930).
- S-Adenosyl-L-homocysteine <=> S-Ribosyl-L-homocysteine. S-Adenosyl-L-homocysteine + H2O <=> S-Ribosyl-L-homocysteine + Adenine (R00194, EC 3.2.2.9). Catalysed by adenosylhomocysteine nucleosidase: mtnN.
- Ammonia <=> L-Glutamine. ATP + L-Glutamate + Ammonia <=> ADP + Orthophosphate + L-Glutamine (R00253, EC 6.3.1.2). Catalysed by glutamine synthetase: glnA_1 (MINS_31950), glnA_2 (MINS_32020).
- (2R)-3-Sulfolactate <=> 3-Sulfopyruvate. (2R)-3-Sulfolactate + NAD+ <=> 3-Sulfopyruvate + NADH + H+ (R07136, EC 1.1.1.37). Catalysed by malate dehydrogenase: mdh.
- Homogentisate <=> 4-Maleylacetoacetate. Homogentisate + Oxygen <=> 4-Maleylacetoacetate (R02519, EC 1.13.11.5). Catalysed by homogentisate 1,2-dioxygenase: hmgA (MINS_18450).
- Propanoyl-CoA <=> Propenoyl-CoA. Propanoyl-CoA + Oxygen <=> Propenoyl-CoA + Hydrogen peroxide (R12356, EC 1.3.3.6). Catalysed by acyl-CoA oxidase: MINS_32860.
- 3-Oxopropanoate <=> Acetyl-CoA. 3-Oxopropanoate + CoA + NAD+ <=> Acetyl-CoA + CO2 + NADH + H+ (R00705, EC 1.2.1.18, 1.2.1.27). Catalysed by malonate-semialdehyde dehydrogenase (acetylating) / methylmalonate-semialdehyde dehydrogenase: mmsA (MINS_13980).
- 3-Oxopropanoate <=> Acetyl-CoA. 3-Oxopropanoate + CoA + NADP+ <=> Acetyl-CoA + CO2 + NADPH + H+ (R00706, EC 1.2.1.18). Catalysed by malonate-semialdehyde dehydrogenase (acetylating) / methylmalonate-semialdehyde dehydrogenase: mmsA.
- O-Phospho-L-homoserine <=> L-Threonine. O-Phospho-L-homoserine + H2O <=> L-Threonine + Orthophosphate (R01466, EC 4.2.3.1). Catalysed by threonine synthase: thrC (MINS_36660).
- 2-Hydroxycyclohexane-1-carbonyl-CoA <=> 2-Oxocyclohexane-1-carbonyl-CoA. 2-Hydroxycyclohexane-1-carbonyl-CoA + NAD+ <=> 2-Oxocyclohexane-1-carbonyl-CoA + NADH + H+ (R05582, EC 1.1.1.-). Catalysed by 2-hydroxycyclohexanecarboxyl-CoA dehydrogenase: MINS_07030, fabG_3 (MINS_18160).
- Acetyl-CoA <=> Acetyl-[acyl-carrier protein]. Acetyl-CoA + Acyl-carrier protein <=> CoA + Acetyl-[acyl-carrier protein] (R01624, EC 2.3.1.-). Catalysed by fatty acid synthase, bacteria type: MINS_34820.
- L-Serine <=> Pyruvate. L-Serine <=> Pyruvate + Ammonia (R00220, EC 4.3.1.19). Catalysed by threonine dehydratase: ilvA.
- 3-Aminopropanal <=> beta-Alanine. 3-Aminopropanal + NAD+ + H2O <=> beta-Alanine + NADH + H+ (R00904, EC 1.2.1.3). Catalysed by aldehyde dehydrogenase (NAD+): MINS_07460, MINS_08420, MINS_17570, MINS_18110, aldA_1, MINS_27130, aldA_2, MINS_35560, MINS_35620, MINS_42100, MINS_42520.
- 8-Amino-7-(carboxyamino)nonanoate <=> Dethiobiotin. 8-Amino-7-(carboxyamino)nonanoate + ATP <=> Dethiobiotin + ADP + Orthophosphate (R12934, EC 6.3.3.3). Catalysed by dethiobiotin synthetase: bioD.
- 1D-myo-Inositol 3-phosphate <=> myo-Inositol. 1D-myo-Inositol 3-phosphate + H2O <=> myo-Inositol + Orthophosphate (R01187, EC 3.1.3.25). Catalysed by myo-inositol-1(or 4)-monophosphatase: suhB (MINS_22640), impA (MINS_25200).
- sn-Glycerol 3-phosphate <=> 1-Acyl-sn-glycerol 3-phosphate. sn-Glycerol 3-phosphate + Acyl-CoA <=> 1-Acyl-sn-glycerol 3-phosphate + CoA (R00851, EC 2.3.1.15). Catalysed by glycerol-3-phosphate O-acyltransferase: MINS_34080.
- 1-Acyl-sn-glycerol 3-phosphate <=> Phosphatidate. Phosphatidate + CoA <=> 1-Acyl-sn-glycerol 3-phosphate + Acyl-CoA (R02241, EC 2.3.1.51). Catalysed by 1-acyl-sn-glycerol-3-phosphate acyltransferase: MINS_31320.
- 1,2-Diacyl-sn-glycerol <=> Triacylglycerol. Triacylglycerol + CoA <=> 1,2-Diacyl-sn-glycerol + Acyl-CoA (R02251, EC 2.3.1.20). Catalysed by wax synthase / diacylglycerol O-acyltransferase: MINS_03520, MINS_06670, MINS_08320, MINS_09130, MINS_09300, MINS_15170, MINS_16200, MINS_32050, MINS_32650, MINS_34100; diacylglycerol O-acyltransferase / trehalose O-mycolyltransferase / mycolyltransferase Ag85: fbpB, MINS_07200, MINS_32520, MINS_39000.
- 2,5-Dioxopentanoate <=> 2-Oxoglutarate. 2,5-Dioxopentanoate + NADP+ + H2O <=> 2-Oxoglutarate + NADPH + H+ (R00264, EC 1.2.1.3). Catalysed by aldehyde dehydrogenase (NAD+): MINS_07460, MINS_08420, MINS_17570, MINS_18110, aldA_1, MINS_27130, aldA_2, MINS_35560, MINS_35620, MINS_42100, MINS_42520.
- (S)-1-Pyrroline-5-carboxylate <=> L-Proline. L-Proline + NAD+ <=> (S)-1-Pyrroline-5-carboxylate + NADH + H+ (R01248, EC 1.5.1.2). Catalysed by pyrroline-5-carboxylate reductase: proC.
- 1-Acylglycerol <=> Glycerol. 1-Acylglycerol + H2O <=> Glycerol + Fatty acid (R01351, EC 3.1.1.23). Catalysed by acylglycerol lipase: MINS_07670.
- alpha-D-Glucose 6-phosphate <=> D-Glucose 1-phosphate. D-Glucose 1-phosphate <=> alpha-D-Glucose 6-phosphate (R00959, EC 5.4.2.2). Catalysed by phosphoglucomutase: pgm.
- L-Arogenate <=> L-Phenylalanine. L-Arogenate <=> L-Phenylalanine + H2O + CO2 (R00691, EC 4.2.1.51). Catalysed by prephenate dehydratase: pheA.
- Betaine aldehyde <=> Betaine. Betaine aldehyde + NAD+ + H2O <=> Betaine + NADH + 2 H+ (R02565, EC 1.2.1.8). Catalysed by betaine-aldehyde dehydrogenase: MINS_42700.
- Betaine aldehyde <=> Betaine. Betaine aldehyde + NADP+ + H2O <=> Betaine + NADPH + 2 H+ (R02566, EC 1.2.1.8). Catalysed by betaine-aldehyde dehydrogenase: MINS_42700.
- Nitrite <=> Ammonia. Ammonia + 3 NAD+ + 2 H2O <=> Nitrite + 3 NADH + 3 H+ (R00787, EC 1.7.1.15). Catalysed by nitrite reductase (NADH) large subunit: nirB (MINS_08110); nitrite reductase (NADH) small subunit: MINS_08100.
- Hexadecanoic acid <=> Palmitoyl-CoA. ATP + Hexadecanoic acid + CoA <=> AMP + Palmitoyl-CoA + Diphosphate (R01280, EC 6.2.1.3). Catalysed by long-chain-fatty-acid---CoA ligase: MINS_04440, fadD (MINS_17630), fadD15 (MINS_31370), MINS_36060, MINS_41600, MINS_42330.
